One subsystem of E. coli iJR904 (bioasp/meneco-pp), a genome-scale metabolic model of an organism or community that the file does not name: 187 reactions (part 1 of 2).
The model file names no subsystems; reactions are grouped by the subsystem or pathway that their identifiers have in BiGG, VMH, KEGG or MetaCyc, so a group may be only a fragment of its pathway.

- Dodecanoyl-ACP (n-C12:0ACP) + H+ + Phosphate → ACP + Dodecanoly-phosphate (n-C12:0) in the cytosol. Acyl-(acyl carrier protein):phosphate acyltransferase (C12:0), no gene assigned.
- Dodecanoly-phosphate (n-C12:0) + Glycerol 3-phosphate → H+ + Phosphate + 1-dodecanoyl-sn-glycerol 3-phosphate in the cytosol. Acyl-phosphate:glycerol-3-phosphate acyltransferase (C12:0), no gene assigned.
- 1-dodecanoyl-sn-glycerol 3-phosphate + Dodecanoyl-ACP (n-C12:0ACP) → ACP + 1,2-didodecanoyl-sn-glycerol 3-phosphate in the cytosol. 1-tetradecanoyl-sn-glycerol 3-phosphate O-acyltransferase (n-C12:0) (EC 2.3.1.51), no gene assigned.
- CTP C9H12N3O14P3 + H+ + 1,2-didodecanoyl-sn-glycerol 3-phosphate → CDP-1,2-didodecanoylglycerol + Diphosphate in the cytosol. CDP-diacylglycerol synthetase (n-C12:0) (EC 2.7.7.41), no gene assigned.
- CDP-1,2-didodecanoylglycerol + H2O → 2 H+ + 1,2-didodecanoyl-sn-glycerol 3-phosphate + CMP C9H12N3O8P in the cytosol. CDP-Diacylglycerol pyrophostatase (n-C12:0) (EC 3.6.1.26), no gene assigned.
- H2O + 1,2-didodecanoyl-sn-glycerol 3-phosphate → 1,2-Diacyl-sn-glycerol (didodecanoyl, n-C12:0) + Phosphate in the cytosol. Phosphatidate phosphatase (n-C12:0), no gene assigned.
- CDP-1,2-didodecanoylglycerol + ser-L → H+ + Phosphatidylserine (didodecanoyl, n-C12:0) + CMP C9H12N3O8P in the cytosol. Phosphatidylserine syntase (n-C12:0) (EC 2.7.8.8), no gene assigned.
- H+ + Phosphatidylserine (didodecanoyl, n-C12:0) → CO2 + Phosphatidylethanolamine (didodecanoyl, n-C12:0) in the cytosol. Phosphatidylserine decarboxylase (n-C12:0) (EC 4.1.1.65), no gene assigned.
- Dodecanoly-phosphate (n-C12:0) + H2O → Dodecanoate (n-C12:0) + 2 H+ + Phosphate in the cytosol. Acylphosphatase (C12:0), no gene assigned.
- 2-Acyl-sn-glycero-3-phosphoethanolamine (n-C12:0) + ATP C10H12N5O13P3 + Dodecanoate (n-C12:0) → Diphosphate + AMP C10H12N5O7P + Phosphatidylethanolamine (didodecanoyl, n-C12:0) in the cytosol. 2-acyl-glycerophospho-ethanolamine acyltransferase (n-C12:0), no gene assigned.
- H+ + Myristoyl-ACP (n-C14:0ACP) + Phosphate → ACP + Tetradecanoyl-phosphate (n-C14:0) in the cytosol. Acyl-(acyl carrier protein):phosphate acyltransferase (C14:0), no gene assigned.
- Glycerol 3-phosphate + Tetradecanoyl-phosphate (n-C14:0) → 1-tetradecanoyl-sn-glycerol 3-phosphate + H+ + Phosphate in the cytosol. Acyl-phosphate:glycerol-3-phosphate acyltransferase (C14:0), no gene assigned.
- 1-tetradecanoyl-sn-glycerol 3-phosphate + Myristoyl-ACP (n-C14:0ACP) → 1,2-ditetradecanoyl-sn-glycerol 3-phosphate + ACP in the cytosol. 1-tetradecanoyl-sn-glycerol 3-phosphate O-acyltransferase (n-C14:0) (EC 2.3.1.51), no gene assigned.
- H2O + 1,2-ditetradecanoyl-sn-glycerol 3-phosphate → 1,2-Diacyl-sn-glycerol (ditetradecanoyl, n-C14:0) + Phosphate in the cytosol. Phosphatidate phosphatase (n-C14:0), no gene assigned.
- H2O + Tetradecanoyl-phosphate (n-C14:0) → 2 H+ + Tetradecanoate (n-C14:0) + Phosphate in the cytosol. Acylphosphatase (C14:0), no gene assigned.
- 2-Acyl-sn-glycero-3-phosphoglycerol (n-C14:0) + ATP C10H12N5O13P3 + Tetradecanoate (n-C14:0) → Diphosphate + AMP C10H12N5O7P + Phosphatidylglycerol (ditetradecanoyl, n-C14:0) in the cytosol. 2-acyl-glycerophospho-glycerol acyltransferase (n-C14:0), no gene assigned.
- 2-Acyl-sn-glycero-3-phosphoethanolamine (n-C14:0) + Phosphatidylglycerol (ditetradecanoyl, n-C14:0) → Sn-Glycero-3-phosphoethanolamine + Acyl phosphatidylglycerol (n-C14:0) in the cytosol. Lysophospholipase L2 (acyltransferase, 2-acyl-glycerophosphoethanolamine, n-C14:0), no gene assigned.
- 2-Acyl-sn-glycero-3-phosphoglycerol (n-C14:0) + Phosphatidylglycerol (ditetradecanoyl, n-C14:0) → Glycerophosphoglycerol + Acyl phosphatidylglycerol (n-C14:0) in the cytosol. Lysophospholipase L2 (acyltransferase, 2-acyl-glycerophosphoglycerol, n-C14:0), no gene assigned.
- Glycerophosphoglycerol + H2O → H+ + Glycerol 3-phosphate + Glycerol in the cytosol. Glycerophosphodiester phosphodiesterase (Glycerophosphoglycerol) (EC 3.1.4.46), no gene assigned.
- Glycerol 3-phosphate + Tetradecanoyl-phosphate (n-C14:1) → H+ + Phosphate + 1-tetradec-7-enoyl-sn-glycerol 3-phosphate in the cytosol. Acyl-phosphate:glycerol-3-phosphate acyltransferase (C14:1), no gene assigned.
- 1-tetradec-7-enoyl-sn-glycerol 3-phosphate + Cis-tetradec-7-enoyl-[acyl-carrier protein] (n-C14:1) → 1,2-ditetradec-7-enoyl-sn-glycerol 3-phosphate + ACP in the cytosol. 1-tetradec-7-enoyl-sn-glycerol 3-phosphate O-acyltransferase (n-C14:1) (EC 2.3.1.51), no gene assigned.
- Glycerol 3-phosphate + Hexadecanoyl-phosphate (n-C16:0) → H+ + Phosphate + 1-hexadecanoyl-sn-glycerol 3-phosphate in the cytosol. Acyl-phosphate:glycerol-3-phosphate acyltransferase (C16:0), no gene assigned.
- 1-hexadecanoyl-sn-glycerol 3-phosphate + Palmitoyl-ACP (n-C16:0ACP) → ACP + 1,2-dihexadecanoyl-sn-glycerol 3-phosphate in the cytosol. 1-hexadecanoyl-sn-glycerol 3-phosphate O-acyltransferase (n-C16:0) (EC 2.3.1.51), no gene assigned.
- H2O + 1,2-dihexadecanoyl-sn-glycerol 3-phosphate → Phosphate + 1,2-Diacyl-sn-glycerol (dihexadecanoyl, n-C16:0) in the cytosol. Phosphatidate phosphatase (n-C16:0) (EC 3.1.3.4), no gene assigned.
- 1,2-Diacyl-sn-glycerol (dihexadecanoyl, n-C16:0) + ATP C10H12N5O13P3 → ADP C10H12N5O10P2 + H+ + 1,2-dihexadecanoyl-sn-glycerol 3-phosphate in the cytosol. Diacylglycerol kinase (n-C16:0) (EC 2.7.1.107), no gene assigned.
- Glycerol 3-phosphate + Hexadecanoyl-phosphate (n-C16:1) → H+ + 1-hexadec-9-enoyl-sn-glycerol 3-phosphate + Phosphate in the cytosol. Acyl-phosphate:glycerol-3-phosphate acyltransferase (C16:1), no gene assigned.
- 1-hexadec-9-enoyl-sn-glycerol 3-phosphate + Cis-hexadec-9-enoyl-[acyl-carrier protein] (n-C16:1) → ACP + 1,2-dihexadec-9-enoyl-sn-glycerol 3-phosphate in the cytosol. 1-hexadec-7-enoyl-sn-glycerol 3-phosphate O-acyltransferase (n-C16:1) (EC 2.3.1.51), no gene assigned.
- H2O + 1,2-dihexadec-9-enoyl-sn-glycerol 3-phosphate → 1,2-Diacyl-sn-glycerol (dihexadec-9-enoyl, n-C16:1) + Phosphate in the cytosol. Phosphatidate phosphatase (n-C16:1), no gene assigned.
- 1,2-Diacyl-sn-glycerol (dihexadec-9-enoyl, n-C16:1) + ATP C10H12N5O13P3 → ADP C10H12N5O10P2 + H+ + 1,2-dihexadec-9-enoyl-sn-glycerol 3-phosphate in the cytosol. Diacylglycerol kinase (n-C16:1), no gene assigned.
- Glycerol 3-phosphate + Octadecanoyl-phosphate (n-C18:0) → H+ + 1-octadecanoyl-sn-glycerol 3-phosphate + Phosphate in the cytosol. Acyl-phosphate:glycerol-3-phosphate acyltransferase (C18:0), no gene assigned.
- 1-octadecanoyl-sn-glycerol 3-phosphate + Octadecanoyl-ACP (n-C18:0ACP) → ACP + 1,2-dioctadecanoyl-sn-glycerol 3-phosphate in the cytosol. 1-octadecanoyl-sn-glycerol 3-phosphate O-acyltransferase (n-C18:0) (EC 2.3.1.51), no gene assigned.
- CTP C9H12N3O14P3 + H+ + 1,2-dioctadecanoyl-sn-glycerol 3-phosphate → Diphosphate + CDP-1,2-dioctadecanoylglycerol in the cytosol. CDP-diacylglycerol synthetase (n-C18:0) (EC 2.7.7.41), no gene assigned.
- CDP-1,2-dioctadecanoylglycerol + H2O → 2 H+ + CMP C9H12N3O8P + 1,2-dioctadecanoyl-sn-glycerol 3-phosphate in the cytosol. CDP-Diacylglycerol pyrophostatase (n-C18:0) (EC 3.6.1.26), no gene assigned.
- H2O + 1,2-dioctadecanoyl-sn-glycerol 3-phosphate → Phosphate + 1,2-Diacyl-sn-glycerol (dioctadecanoyl, n-C18:0) in the cytosol. Phosphatidate phosphatase (n-C18:0), no gene assigned.
- CDP-1,2-dioctadecanoylglycerol + Glycerol 3-phosphate → Phosphatidylglycerophosphate (dioctadecanoyl, n-C18:0) + H+ + CMP C9H12N3O8P in the cytosol. Phosphatidylglycerol synthase (n-C18:0) (EC 2.7.8.5), no gene assigned.
- H2O + Phosphatidylglycerophosphate (dioctadecanoyl, n-C18:0) → Phosphatidylglycerol (dioctadecanoyl, n-C18:0) + Phosphate in the cytosol. Phosphatidylglycerol phosphate phosphatase (n-C18:0) (EC 3.1.3.27), no gene assigned.
- 2-Acyl-sn-glycero-3-phosphoethanolamine (n-C18:0) + Phosphatidylglycerol (dioctadecanoyl, n-C18:0) → Sn-Glycero-3-phosphoethanolamine + Acyl phosphatidylglycerol (n-C18:0) in the cytosol. Lysophospholipase L2 (acyltransferase, 2-acyl-glycerophosphoethanolamine, n-C18:0), no gene assigned.
- Dodecanoyl-ACP (n-C12:0ACP) + Glycerol 3-phosphate → ACP + 1-dodecanoyl-sn-glycerol 3-phosphate in the cytosol. Glycerol-3-phosphate acyltransferase (C12:0) (EC 2.3.1.15), no gene assigned.
- Glycerol 3-phosphate + Myristoyl-ACP (n-C14:0ACP) → 1-tetradecanoyl-sn-glycerol 3-phosphate + ACP in the cytosol. Glycerol-3-phosphate acyltransferase (C14:0) (EC 2.3.1.15), no gene assigned.
- Glycerol 3-phosphate + Palmitoyl-ACP (n-C16:0ACP) → ACP + 1-hexadecanoyl-sn-glycerol 3-phosphate in the cytosol. Glycerol-3-phosphate acyltransferase (C16:0) (EC 2.3.1.15), no gene assigned.
- Glycerol 3-phosphate + Cis-hexadec-9-enoyl-[acyl-carrier protein] (n-C16:1) → 1-hexadec-9-enoyl-sn-glycerol 3-phosphate + ACP in the cytosol. Glycerol-3-phosphate acyltransferase (C16:1) (EC 2.3.1.15), no gene assigned.
- Glycerol 3-phosphate + Octadecanoyl-ACP (n-C18:0ACP) → 1-octadecanoyl-sn-glycerol 3-phosphate + ACP in the cytosol. Glycerol-3-phosphate acyltransferase (C18:0) (EC 2.3.1.15), no gene assigned.
- CDP-1,2-ditetradecanoylglycerol + Glycerol 3-phosphate → H+ + Phosphatidylglycerophosphate (ditetradecanoyl, n-C14:0) + CMP C9H12N3O8P in the cytosol. Phosphatidylglycerol synthase (n-C14:0), no gene assigned.
- H2O + Phosphatidylglycerophosphate (ditetradecanoyl, n-C14:0) → Phosphate + Phosphatidylglycerol (ditetradecanoyl, n-C14:0) in the cytosol. Phosphatidylglycerol phosphate phosphatase (n-C14:0), no gene assigned.
- CDP-1,2-ditetradec-7-enoylglycerol + Glycerol 3-phosphate → Phosphatidylglycerophosphate (ditetradec-7-enoyl, n-C14:1) + H+ + CMP C9H12N3O8P in the cytosol. Phosphatidylglycerol synthase (n-C14:1), no gene assigned.
- H2O + Phosphatidylglycerophosphate (ditetradec-7-enoyl, n-C14:1) → Phosphate + Phosphatidylglycerol (ditetradec-7-enoyl, n-C14:1) in the cytosol. Phosphatidylglycerol phosphate phosphatase (n-C14:1), no gene assigned.
- 2-Acyl-sn-glycero-3-phosphoglycerol (n-C14:1) + Phosphatidylglycerol (ditetradec-7-enoyl, n-C14:1) → Glycerophosphoglycerol + Acyl phosphatidylglycerol (n-C14:1) in the cytosol. Lysophospholipase L2 (acyltransferase, 2-acyl-glycerophosphoglycerol, n-C14:1), no gene assigned.
- CDP-1,2-dihexadecanoylglycerol + Glycerol 3-phosphate → H+ + Phosphatidylglycerophosphate (dihexadecanoyl, n-C16:0) + CMP C9H12N3O8P in the cytosol. Phosphatidylglycerol synthase (n-C16:0) (EC 2.7.8.5), no gene assigned.
- H2O + Phosphatidylglycerophosphate (dihexadecanoyl, n-C16:0) → Phosphatidylglycerol (dihexadecanoyl, n-C16:0) + Phosphate in the cytosol. Phosphatidylglycerol phosphate phosphatase (n-C16:0) (EC 3.1.3.27), no gene assigned.
- 2-Acyl-sn-glycero-3-phosphoethanolamine (n-C16:0) + Phosphatidylglycerol (dihexadecanoyl, n-C16:0) → Sn-Glycero-3-phosphoethanolamine + Acyl phosphatidylglycerol (n-C16:0) in the cytosol. Lysophospholipase L2 (acyltransferase, 2-acyl-glycerophosphoethanolamine, n-C16:0), no gene assigned.
- 2-Acyl-sn-glycero-3-phosphoglycerol (n-C16:0) + Phosphatidylglycerol (dihexadecanoyl, n-C16:0) → Glycerophosphoglycerol + Acyl phosphatidylglycerol (n-C16:0) in the cytosol. Lysophospholipase L2 (acyltransferase, 2-acyl-glycerophosphoglycerol, n-C16:0), no gene assigned.
- CDP-1,2-dioctadec-11-enoylglycerol + Glycerol 3-phosphate → H+ + CMP C9H12N3O8P + Phosphatidylglycerophosphate (dioctadec-11-enoyl, n-C18:1) in the cytosol. Phosphatidylglycerol synthase (n-C18:1) (EC 2.7.8.5), no gene assigned.
- H2O + Phosphatidylglycerophosphate (dioctadec-11-enoyl, n-C18:1) → Phosphate + Phosphatidylglycerol (dioctadec-11-enoyl, n-C18:1) in the cytosol. Phosphatidylglycerol phosphate phosphatase (n-C18:1) (EC 3.1.3.27), no gene assigned.
- 2 S-Adenosyl-L-methionine + Phosphatidylglycerol (dioctadec-11-enoyl, n-C18:1) → 2 H+ + Cyclopropane phosphatidylglycerol (dioctadec-11,12-cyclo-anoyl, n-C18:0 cyclo) + 2 S-Adenosyl-L-homocysteine in the cytosol. Cyclopropane fatty acid synthase (Phosphatidylglycerol, n-C18:0) (EC 2.1.1.79), no gene assigned.
- 2-Acyl-sn-glycero-3-phosphoglycerol (n-C18:1) + Phosphatidylglycerol (dioctadec-11-enoyl, n-C18:1) → Glycerophosphoglycerol + Acyl phosphatidylglycerol (n-C18:1) in the cytosol. Lysophospholipase L2 (acyltransferase, 2-acyl-glycerophosphoglycerol, n-C18:1), no gene assigned.
- H+ + Palmitoyl-ACP (n-C16:0ACP) + Phosphate → Hexadecanoyl-phosphate (n-C16:0) + ACP in the cytosol. Acyl-(acyl carrier protein):phosphate acyltransferase (C16:0), no gene assigned.
- H+ + Cis-hexadec-9-enoyl-[acyl-carrier protein] (n-C16:1) + Phosphate → ACP + Hexadecanoyl-phosphate (n-C16:1) in the cytosol. Acyl-(acyl carrier protein):phosphate acyltransferase (C16:1), no gene assigned.
- H2O + Hexadecanoyl-phosphate (n-C16:1) → 2 H+ + Hexadecenoate (n-C16:1) + Phosphate in the cytosol. Acylphosphatase (C16:1), no gene assigned.
- 2-Acyl-sn-glycero-3-phosphoglycerol (n-C16:1) + ATP C10H12N5O13P3 + Hexadecenoate (n-C16:1) → Diphosphate + AMP C10H12N5O7P + Phosphatidylglycerol (dihexadec-9-enoyl, n-C16:1) in the cytosol. 2-acyl-glycerophospho-glycerol acyltransferase (n-C16:1), no gene assigned.
- 2-Acyl-sn-glycero-3-phosphoethanolamine (n-C16:1) + Phosphatidylglycerol (dihexadec-9-enoyl, n-C16:1) → Sn-Glycero-3-phosphoethanolamine + Acyl phosphatidylglycerol (n-C16:1) in the cytosol. Lysophospholipase L2 (acyltransferase, 2-acyl-glycerophosphoethanolamine, n-C16:1), no gene assigned.
- 2-Acyl-sn-glycero-3-phosphoglycerol (n-C16:1) + Phosphatidylglycerol (dihexadec-9-enoyl, n-C16:1) → Acyl phosphatidylglycerol (n-C16:1) + Glycerophosphoglycerol in the cytosol. Lysophospholipase L2 (acyltransferase, 2-acyl-glycerophosphoglycerol, n-C16:1), no gene assigned.
- H+ + Octadecanoyl-ACP (n-C18:0ACP) + Phosphate → ACP + Octadecanoyl-phosphate (n-C18:0) in the cytosol. Acyl-(acyl carrier protein):phosphate acyltransferase (C18:0), no gene assigned.
- H2O + Octadecanoyl-phosphate (n-C18:0) → 2 H+ + Octadecanoate (n-C18:0) + Phosphate in the cytosol. Acylphosphatase (C18:0), no gene assigned.
- 2-Acyl-sn-glycero-3-phosphoethanolamine (n-C18:0) + ATP C10H12N5O13P3 + Octadecanoate (n-C18:0) → Phosphatidylethanolamine (dioctadecanoyl, n-C18:0) + Diphosphate + AMP C10H12N5O7P in the cytosol. 2-acyl-glycerophospho-ethanolamine acyltransferase (n-C18:0) (EC 2.3.1.40), no gene assigned.
- H+ + Cis-octadec-11-enoyl-[acyl-carrier protein] (n-C18:1) + Phosphate → ACP + Octadecanoyl-phosphate (n-C18:1) in the cytosol. Acyl-(acyl carrier protein):phosphate acyltransferase (C18:1), no gene assigned.
- H2O + Octadecanoyl-phosphate (n-C18:1) → 2 H+ + Octadecenoate (n-C18:1) + Phosphate in the cytosol. Acylphosphatase (C18:1), no gene assigned.
- 2-Acyl-sn-glycero-3-phosphoethanolamine (n-C18:1) + ATP C10H12N5O13P3 + Octadecenoate (n-C18:1) → Phosphatidylethanolamine (dioctadec-11-enoyl, n-C18:1) + Diphosphate + AMP C10H12N5O7P in the cytosol. 2-acyl-glycerophospho-ethanolamine acyltransferase (n-C18:1), no gene assigned.
- 2-Acyl-sn-glycero-3-phosphoglycerol (n-C18:1) + ATP C10H12N5O13P3 + Octadecenoate (n-C18:1) → Diphosphate + Phosphatidylglycerol (dioctadec-11-enoyl, n-C18:1) + AMP C10H12N5O7P in the cytosol. 2-acyl-glycerophospho-glycerol acyltransferase (n-C18:1), no gene assigned.
- 1-octadec-11-enoyl-sn-glycerol 3-phosphate + Cis-octadec-11-enoyl-[acyl-carrier protein] (n-C18:1) → 1,2-dioctadec-11-enoyl-sn-glycerol 3-phosphate + ACP in the cytosol. 1-octadec-7-enoyl-sn-glycerol 3-phosphate O-acyltransferase (n-C18:1) (EC 2.3.1.51), no gene assigned.
- CTP C9H12N3O14P3 + H+ + 1,2-dioctadec-11-enoyl-sn-glycerol 3-phosphate → CDP-1,2-dioctadec-11-enoylglycerol + Diphosphate in the cytosol. CDP-diacylglycerol synthetase (n-C18:1) (EC 2.7.7.41), no gene assigned.
- CDP-1,2-dioctadec-11-enoylglycerol + H2O → 1,2-dioctadec-11-enoyl-sn-glycerol 3-phosphate + 2 H+ + CMP C9H12N3O8P in the cytosol. CDP-Diacylglycerol pyrophostatase (n-C18:1) (EC 3.6.1.26), no gene assigned.
- H2O + 1,2-dioctadec-11-enoyl-sn-glycerol 3-phosphate → 1,2-Diacyl-sn-glycerol (dioctadec-11-enoyl, n-C18:1) + Phosphate in the cytosol. Phosphatidate phosphatase (n-C18:1), no gene assigned.
- 1,2-Diacyl-sn-glycerol (dioctadec-11-enoyl, n-C18:1) + ATP C10H12N5O13P3 → 1,2-dioctadec-11-enoyl-sn-glycerol 3-phosphate + ADP C10H12N5O10P2 + H+ in the cytosol. Diacylglycerol kinase (n-C18:1), no gene assigned.
- CDP-1,2-dioctadec-11-enoylglycerol + ser-L → H+ + Phosphatidylserine (dioctadec-11-enoyl, n-C18:1) + CMP C9H12N3O8P in the cytosol. Phosphatidylserine syntase (n-C18:1) (EC 2.7.8.8), no gene assigned.
- H+ + Phosphatidylserine (dioctadec-11-enoyl, n-C18:1) → CO2 + Phosphatidylethanolamine (dioctadec-11-enoyl, n-C18:1) in the cytosol. Phosphatidylserine decarboxylase (n-C18:1) (EC 4.1.1.65), no gene assigned.
- Applipoprotein + Phosphatidylethanolamine (dihexadecanoyl, n-C16:0) → 2-Acyl-sn-glycero-3-phosphoethanolamine (n-C16:0) + Lipoprotein in the periplasm. Apolipoprotein N-acyltransferase (phosphatidylethanolamine, periplasm), no gene assigned.
- H2O + Tetradecanoyl-phosphate (n-C14:1) → 2 H+ + Tetradecenoate (n-C14:1) + Phosphate in the cytosol. Acylphosphatase (C14:1), no gene assigned.
- 2-Acyl-sn-glycero-3-phosphoethanolamine (n-C14:1) + ATP C10H12N5O13P3 + Tetradecenoate (n-C14:1) → Diphosphate + AMP C10H12N5O7P + Phosphatidylethanolamine (ditetradec-7-enoyl, n-C14:1) in the cytosol. 2-acyl-glycerophospho-ethanolamine acyltransferase (n-C14:1), no gene assigned.
- 2-Acyl-sn-glycero-3-phosphoglycerol (n-C14:1) + ATP C10H12N5O13P3 + Tetradecenoate (n-C14:1) → Diphosphate + AMP C10H12N5O7P + Phosphatidylglycerol (ditetradec-7-enoyl, n-C14:1) in the cytosol. 2-acyl-glycerophospho-glycerol acyltransferase (n-C14:1), no gene assigned.
- CDP-1,2-dihexadecanoylglycerol + H2O → 2 H+ + CMP C9H12N3O8P + 1,2-dihexadecanoyl-sn-glycerol 3-phosphate in the cytosol. CDP-Diacylglycerol pyrophostatase (n-C16:0) (EC 3.6.1.26), no gene assigned.
- CDP-1,2-dihexadec-9-enoylglycerol + H2O → 2 H+ + 1,2-dihexadec-9-enoyl-sn-glycerol 3-phosphate + CMP C9H12N3O8P in the cytosol. CDP-Diacylglycerol pyrophostatase (n-C16:1) (EC 3.6.1.26), no gene assigned.
- 1,2-Diacyl-sn-glycerol (ditetradec-7-enoyl, n-C14:1) + ATP C10H12N5O13P3 → ADP C10H12N5O10P2 + H+ + 1,2-ditetradec-7-enoyl-sn-glycerol 3-phosphate in the cytosol. Diacylglycerol kinase (n-C14:1), no gene assigned.
- Sn-Glycero-3-phosphocholine + H2O → Choline C5H14NO + H+ + Glycerol 3-phosphate in the cytosol. Glycerophosphodiester phosphodiesterase (Glycerophosphocholine) (EC 3.1.4.2, 3.1.4.46), no gene assigned.
- Sn-Glycero-3-phosphocholine + H2O → Glycerol 3-phosphate + Choline C5H14NO + H+ in the periplasm. Glycerophosphodiester phosphodiesterase (Glycerophosphocholine) (EC 3.1.4.2, 3.1.4.46), no gene assigned.
- Glycerophosphoserine + H2O → H+ + ser-L + Glycerol 3-phosphate in the cytosol. Glycerophosphodiester phosphodiesterase (Glycerophosphoserine) (EC 3.1.4.46), no gene assigned.
- CDP-1,2-ditetradecanoylglycerol + ser-L → H+ + Phosphatidylserine (ditetradecanoyl, n-C14:0) + CMP C9H12N3O8P in the cytosol. Phosphatidylserine syntase (n-C14:0), no gene assigned.
- CDP-1,2-ditetradec-7-enoylglycerol + ser-L → H+ + Phosphatidylserine (ditetradec-7-enoyl, n-C14:1) + CMP C9H12N3O8P in the cytosol. Phosphatidylserine syntase (n-C14:1), no gene assigned.
- H+ + Phosphatidylserine (ditetradec-7-enoyl, n-C14:1) → CO2 + Phosphatidylethanolamine (ditetradec-7-enoyl, n-C14:1) in the cytosol. Phosphatidylserine decarboxylase (n-C14:1), no gene assigned.
- CDP-1,2-dihexadecanoylglycerol + ser-L → Phosphatidylserine (dihexadecanoyl, n-C16:0) + H+ + CMP C9H12N3O8P in the cytosol. Phosphatidylserine syntase (n-C16:0) (EC 2.7.8.8), no gene assigned.
- H+ + Phosphatidylserine (dihexadecanoyl, n-C16:0) → CO2 + Phosphatidylethanolamine (dihexadecanoyl, n-C16:0) in the cytosol. Phosphatidylserine decarboxylase (n-C16:0) (EC 4.1.1.65), no gene assigned.
- CDP-1,2-dihexadec-9-enoylglycerol + ser-L → H+ + Phosphatidylserine (dihexadec-9-enoyl, n-C16:1) + CMP C9H12N3O8P in the cytosol. Phosphatidylserine syntase (n-C16:1) (EC 2.7.8.8), no gene assigned.
- H+ + Phosphatidylserine (dihexadec-9-enoyl, n-C16:1) → CO2 + Phosphatidylethanolamine (dihexadec-9enoyl, n-C16:1) in the cytosol. Phosphatidylserine decarboxylase (n-C16:1) (EC 4.1.1.65), no gene assigned.
- Glycerophosphoserine + H2O → Glycerol 3-phosphate + ser-L + H+ in the periplasm. Glycerophosphodiester phosphodiesterase (Glycerophosphoserine) (EC 3.1.4.46), no gene assigned.
- Sn-Glycero-3-phospho-1-inositol + H2O → H+ + Myo-Inositol + Glycerol 3-phosphate in the cytosol. Glycerophosphodiester phosphodiesterase (Glycerophosphoinositol) (EC 3.1.4.44), no gene assigned.
- Sn-Glycero-3-phospho-1-inositol + H2O → Glycerol 3-phosphate + Myo-Inositol + H+ in the periplasm. Glycerophosphodiester phosphodiesterase (Glycerophosphoinositol) (EC 3.1.4.44), no gene assigned.

Subsystem: Glycerophospholipid metabolism